One subsystem of Path2Models BMID000000141893, a genome-scale metabolic model of Arthrobacter phenanthrenivorans (strain DSM 18606 / JCM 16027 / LMG 23796 / Sphe3): 21 reactions and 20 genes.
The model assigns no subsystems; reactions are grouped by the KEGG pathway of their KEGG reaction, so a group may be only a fragment of its pathway. Arrows are two-way because the pipeline did not curate directions.

1. R07763, EC 1.1.1.100
   H(+) + 3-Oxostearoyl-[acp] + NADPH <=> 3-Hydroxyoctadecanoyl-[acp] + NADP(+)  (intracellular)
   Genes: Asphe3_18460 or Asphe3_18670 or Asphe3_28890
   KEGG R07763

2. (3R)-3-Hydroxypalmitoyl-[acyl-carrier-protein]:NADP+ oxidoreductase, EC 1.1.1.100, 2.3.1.85, 2.3.1.86
   H(+) + 3-oxopalmitoyl-[acyl-carrier protein] + NADPH <=> (3R)-3-Hydroxypalmitoyl-[acyl-carrier protein] + NADP(+)  (intracellular)
   Genes: Asphe3_18460 or Asphe3_18670 or Asphe3_28890
   KEGG R04543

3. (3R)-3-Hydroxytetradecanoyl-[acyl-carrier-protein]:NADP+ oxidoreductase, EC 1.1.1.100, 2.3.1.85, 2.3.1.86
   H(+) + 3-Oxotetradecanoyl-[acp] + NADPH <=> (3R)-3-Hydroxytetradecanoyl-[acyl-carrier protein] + NADP(+)  (intracellular)
   Genes: Asphe3_18460 or Asphe3_18670 or Asphe3_28890
   KEGG R04566

4. (3R)-3-Hydroxydodecanoyl-[acyl-carrier-protein]:NADP+ oxidoreductase, EC 1.1.1.100, 2.3.1.85, 2.3.1.86
   H(+) + 3-Oxododecanoyl-[acp] + NADPH <=> (R)-3-Hydroxydodecanoyl-[acp] + NADP(+)  (intracellular)
   Genes: Asphe3_18460 or Asphe3_18670 or Asphe3_28890
   KEGG R04964

5. (3R)-3-Hydroxydecanoyl-[acyl-carrier-protein]:NADP+ oxidoreductase, EC 1.1.1.100, 2.3.1.85, 2.3.1.86
   H(+) + 3-Oxodecanoyl-[acp] + NADPH <=> (3R)-3-Hydroxydecanoyl-[acyl-carrier protein] + NADP(+)  (intracellular)
   Genes: Asphe3_18460 or Asphe3_18670 or Asphe3_28890
   KEGG R04534

6. (3R)-3-Hydroxyoctanoyl-[acyl-carrier-protein]:NADP+ oxidoreductase, EC 1.1.1.100, 2.3.1.85, 2.3.1.86
   H(+) + 3-Oxooctanoyl-[acp] + NADPH <=> (3R)-3-Hydroxyoctanoyl-[acyl-carrier protein] + NADP(+)  (intracellular)
   Genes: Asphe3_18460 or Asphe3_18670 or Asphe3_28890
   KEGG R04536

7. (3R)-3-Hydroxyhexanoyl-[acyl-carrier-protein]:NADP+ oxidoreductase, EC 1.1.1.100, 2.3.1.85, 2.3.1.86
   H(+) + 3-Oxohexanoyl-[acp] + NADPH <=> (R)-3-Hydroxyhexanoyl-[acp] + NADP(+)  (intracellular)
   Genes: Asphe3_18460 or Asphe3_18670 or Asphe3_28890
   KEGG R04953

8. (3R)-3-Hydroxybutanoyl-[acyl-carrier protein]:NADP+ oxidoreductase, EC 1.1.1.100, 2.3.1.85, 2.3.1.86
   H(+) + acetoacetyl-[acyl-carrier protein] + NADPH <=> NADP(+) + (3R)-3-Hydroxybutanoyl-[acyl-carrier protein]  (intracellular)
   Genes: Asphe3_18460 or Asphe3_18670 or Asphe3_28890
   KEGG R04533

9. acetyl-CoA:[acyl-carrier-protein] S-acetyltransferase, EC 2.3.1.179, 2.3.1.180, 2.3.1.38, 2.3.1.41, 2.3.1.85, 2.3.1.86
   CoA + acetyl-[acyl-carrier protein] <=> acetyl-CoA(4-) + holo-[acyl-carrier protein]  (intracellular)
   Genes: Asphe3_23350
   KEGG R01624

10. R07762, EC 2.3.1.179, 2.3.1.199, 2.3.1.41
   CO(2) + 3-Oxostearoyl-[acp] + holo-[acyl-carrier protein] <=> carboxyacetyl-[acyl-carrier protein] + palmitoyl-[acyl-carrier protein]  (intracellular)
   Genes: Asphe3_23370 or Asphe3_40420
   KEGG R07762

11. Acyl-[acyl-carrier-protein]:malonyl-[acyl-carrier-protein] C-acyltransferase (decarboxylating), EC 2.3.1.179, 2.3.1.180, 2.3.1.41, 2.3.1.85, 2.3.1.86
   acetyl-[acyl-carrier protein] + carboxyacetyl-[acyl-carrier protein] <=> acetoacetyl-[acyl-carrier protein] + CO(2) + holo-[acyl-carrier protein]  (intracellular)
   Genes: Asphe3_23350 or Asphe3_23370 or Asphe3_40420
   KEGG R04355

12. Tetradecanoyl-[acyl-carrier protein]:malonyl-[acyl-carrier-protein] C-acyltransferase (decarboxylating), EC 2.3.1.179, 2.3.1.180, 2.3.1.41, 2.3.1.85, 2.3.1.86
   CO(2) + 3-oxopalmitoyl-[acyl-carrier protein] + holo-[acyl-carrier protein] <=> carboxyacetyl-[acyl-carrier protein] + myristoyl-[acyl-carrier protein]  (intracellular)
   Genes: Asphe3_23370 or Asphe3_40420
   KEGG R04968

13. dodecanoyl-[acyl-carrier-protein]:malonyl-[acyl-carrier-protein] C-acyltransferase (decarboxylating), EC 2.3.1.179, 2.3.1.180, 2.3.1.41, 2.3.1.85, 2.3.1.86
   CO(2) + 3-Oxotetradecanoyl-[acp] + holo-[acyl-carrier protein] <=> carboxyacetyl-[acyl-carrier protein] + a dodecanoyl-[acp]  (intracellular)
   Genes: Asphe3_23370 or Asphe3_40420
   KEGG R04726

14. Dodecanoyl-[acyl-carrier-protein] hydrolase, EC 3.1.2.14, 3.1.2.21
   H2O + a dodecanoyl-[acp] <=> H(+) + laurate + holo-[acyl-carrier protein]  (intracellular)
   KEGG R04014

15. Decanoyl-[acyl-carrier protein]:malonyl-[acyl-carrier-protein] C-acyltransferase (decarboxylating), EC 2.3.1.179, 2.3.1.180, 2.3.1.41, 2.3.1.85, 2.3.1.86
   CO(2) + 3-Oxododecanoyl-[acp] + holo-[acyl-carrier protein] <=> decanoyl-[acyl-carrier protein] + carboxyacetyl-[acyl-carrier protein]  (intracellular)
   Genes: Asphe3_23370 or Asphe3_40420
   KEGG R04963

16. Octanoyl-[acyl-carrier protein]:malonyl-[acyl-carrier-protein] C-acyltransferase (decarboxylating), EC 2.3.1.179, 2.3.1.180, 2.3.1.41, 2.3.1.85, 2.3.1.86
   CO(2) + 3-Oxodecanoyl-[acp] + holo-[acyl-carrier protein] <=> carboxyacetyl-[acyl-carrier protein] + octanoyl-[acyl-carrier protein]  (intracellular)
   Genes: Asphe3_23370 or Asphe3_40420
   KEGG R04960

17. hexanoyl-[acyl-carrier protein]:malonyl-[acyl-carrier-protein] C-acyltransferase (decarboxylating), EC 2.3.1.179, 2.3.1.180, 2.3.1.41, 2.3.1.85, 2.3.1.86
   CO(2) + 3-Oxooctanoyl-[acp] + holo-[acyl-carrier protein] <=> carboxyacetyl-[acyl-carrier protein] + Hexanoyl-[acp]  (intracellular)
   Genes: Asphe3_23370 or Asphe3_40420
   KEGG R04957

18. butyryl-[acyl-carrier protein]:malonyl-[acyl-carrier-protein] C-acyltransferase (decarboxylating), EC 2.3.1.179, 2.3.1.180, 2.3.1.41, 2.3.1.85, 2.3.1.86
   CO(2) + 3-Oxohexanoyl-[acp] + holo-[acyl-carrier protein] <=> carboxyacetyl-[acyl-carrier protein] + Butyryl-[acp]  (intracellular)
   Genes: Asphe3_23370 or Asphe3_40420
   KEGG R04952

19. Malonyl-CoA:[acyl-carrier-protein] S-malonyltransferase, EC 2.3.1.0, 2.3.1.39, 2.3.1.85, 2.3.1.86
   CoA + carboxyacetyl-[acyl-carrier protein] <=> malonyl-CoA(5-) + holo-[acyl-carrier protein]  (intracellular)
   Genes: Asphe3_23340
   KEGG R01626

20. Acetyl-CoA:carbon-dioxide ligase (ADP-forming), EC 6.4.1.2
   H(+) + malonyl-CoA(5-) + ADP + phosphate <=> acetyl-CoA(4-) + ATP + bicarbonate  (intracellular)
   Genes: Asphe3_16820 or Asphe3_06680 or Asphe3_12820 or Asphe3_13770
   KEGG R00742

21. Palmitate:CoA ligase (AMP-forming), EC 6.2.1.12, 6.2.1.3
   diphosphate(3-) + AMP + palmitoyl-CoA <=> palmitate + CoA + ATP  (intracellular)
   Genes: Asphe3_15290 or MetaCyc_GJHZ_3973_MONOMER or MetaCyc_GJHZ_4017_MONOMER or MetaCyc_GJHZ_72_MONOMER or MetaCyc_GJHZ_1600_MONOMER or MetaCyc_GJHZ_1823_MONOMER or MetaCyc_GJHZ_2886_MONOMER or MetaCyc_GJHZ_3160_MONOMER or MetaCyc_GJHZ_3199_MONOMER
   KEGG R01280

Subsystem: Fatty acid biosynthesis